Folate Metabolism in an organism or community that the file does not name
Subsystem of NT5040 (franciscozorrilla/melanie_screen_GEMs), a genome-scale metabolic model of an organism or community that the file does not name. It holds 9 reactions and 6 genes.
The model file names no subsystems; reactions are grouped by the subsystem or pathway that their identifiers have in BiGG, VMH, KEGG or MetaCyc, so a group may be only a fragment of its pathway.

1. Formate-tetrahydrofolate ligase (FTHFLi), EC 6.3.4.3
   ATP + Formate + 5,6,7,8-Tetrahydrofolate => 10-Formyltetrahydrofolate + ADP + Phosphate  (cytosol)
   Genes: NZ_DS499538_1_31

2. Methenyltetrahydrofolate cyclohydrolase (MTHFC), EC 3.5.4.9
   H2O + 5,10-Methenyltetrahydrofolate <=> 10-Formyltetrahydrofolate + H+  (cytosol)
   Genes: NZ_DS499538_1_31 or NZ_DS499541_1_17

3. Methylenetetrahydrofolate dehydrogenase (NADP) (MTHFD), EC 1.5.1.5
   5,10-Methylenetetrahydrofolate + NADP+ <=> 5,10-Methenyltetrahydrofolate + NADPH  (cytosol)
   Genes: NZ_DS499541_1_17

4. Tetrahydrofolate aminomethyltransferase (THFAT), EC 2.1.2.10
   H2O + 5,10-Methenyltetrahydrofolate => 5-Formyltetrahydrofolate + H+  (cytosol)
   Genes: NZ_DS499516_1_204

5. 5 formethyltetrahydrofolate cyclo ligase (FTHFCL), EC 6.3.3.2
   5-Formyltetrahydrofolate + ATP => ADP + 5,10-Methenyltetrahydrofolate + Phosphate  (cytosol)
   Genes: NZ_DS499516_1_33

6. 5,10-methylenetetrahydrofolate reductase (NADH) (MTHFR2), EC 1.5.1.20
   2 H+ + 5,10-Methylenetetrahydrofolate + NADH => 5-Methyltetrahydrofolate + NAD+  (cytosol)
   Genes: NZ_DS499548_1_91

7. 5,10-methylenetetrahydrofolate reductase (NADH) (MTHFR2_1), EC 1.5.1.20
   H+ + 5,10-Methylenetetrahydrofolate + NADH => 5-Methyltetrahydrofolate + NAD+  (cytosol)
   Genes: NZ_DS499548_1_91

8. Dihydrofolate reductase (DHFOR2)
   7,8-Dihydrofolate + NADP+ <=> NADPH + Folate  (cytosol)
   Genes: NZ_DS499551_1_37

9. Folate reductase (FOLR2), EC 1.5.1.3
   NADPH + Folate => 7,8-Dihydrofolate + NADP+  (cytosol)
   Genes: NZ_DS499551_1_37

Genes: NZ_DS499551_1_37, NZ_DS499516_1_33, NZ_DS499538_1_31, NZ_DS499541_1_17, NZ_DS499548_1_91, NZ_DS499516_1_204